AGORA2 Staphylococcus aureus M0270: Reactions with no subsystem
Organism: Staphylococcus aureus M0270
15 reactions and 20 genes.

1. ATP synthase (four protons for one ATP) (ATPS4), EC 3.6.3.14
   ADP [cytosol] + 4 H+ [extracellular space] + phosphate [cytosol] -> ATP [cytosol] + H2O [cytosol] + 3 H+ [cytosol]
   Genes: unknown genes and B957_RS09515 and B957_RS09530 and B957_RS09520 and B957_RS09510 and B957_RS09525

2. cytochrome oxidase bd (ubiquinol-8: 2 protons) (CYTBD), EC 1.10.3.14
   2 H+ [cytosol] + 0.5 O2 [cytosol] + Ubiquinol-8 [cytosol] -> H2O [cytosol] + 2 H+ [extracellular space] + Ubiquinone-8 [cytosol]
   Genes: 1224924.3.1559.peg or 1224924.3.1560.peg

3. hydrogenase (ubiquinone-8: 2 protons) (HYD1), EC 1.12.99.6
   Hydrogen [cytosol] + 2 H+ [cytosol] + Ubiquinone-8 [cytosol] -> 2 H+ [extracellular space] + Ubiquinol-8 [cytosol]
   Genes: unknown genes and B957_RS12710 and unknown genes

4. NADH dehydrogenase (ubiquinone-8 ) (NADH5), EC 1.6.5.3
   H+ + NADH + Ubiquinone-8 -> NAD+ + Ubiquinol-8  (cytosol)
   Genes: (B957_RS12005 or B957_RS11990) or B957_RS08910

5. Nitrate reductase (Ubiquinol-8) (NO3R1), EC 1.7.99.4
   2 H+ [cytosol] + Nitrate [cytosol] + Ubiquinol-8 [cytosol] -> H2O [cytosol] + 2 H+ [extracellular space] + Nitrite [cytosol] + Ubiquinone-8 [cytosol]
   Genes: 1224924.3.228_3.peg or 1224924.3.229_4.peg or 1224924.3.230_2.peg or 1224924.3.231_1.peg

6. nitrite Reductase (NADH) (NTRIR2x), EC 1.7.1.15
   5 H+ + 3 NADH + Nitrite -> 2 H2O + 3 NAD+ + Ammonium  (cytosol)
   Genes: 1224924.3.234_49.peg

7. Nitrite reductase (NADP) (NTRIR2y), EC 1.7.1.4
   5 H+ + 3 NADPH + Nitrite -> 2 H2O + 3 NADP+ + Ammonium  (cytosol)
   Genes: 1224924.3.234_49.peg

8. Cytochrome oxidase, proton pump (Menaquinol) (CYOmq), EC 1.10.3.12
   4 H+ [cytosol] + Menaquinol 8 [cytosol] + 0.5 O2 [cytosol] -> H2O [cytosol] + 4 H+ [extracellular space] + Menaquinone 8 [cytosol]
   Genes: 1224924.3.1531_10.peg or 1224924.3.1532_9.peg or 1224924.3.1533_11.peg or 1224924.3.1534_12.peg

9. NADH dehydrogenase (menaquinone-8 & 0 protons) (NADH10), EC 1.6.5.3
   H+ + Menaquinone 8 + NADH -> Menaquinol 8 + NAD+  (cytosol)
   Genes: (B957_RS12005 or B957_RS11990) or B957_RS08910

10. cytochrome oxidase bd (menaquinol-8: 2 protons) (CYTBD2), EC 1.10.3.12
   2 H+ [cytosol] + Menaquinol 8 [cytosol] + 0.5 O2 [cytosol] -> H2O [cytosol] + 2 H+ [extracellular space] + Menaquinone 8 [cytosol]
   Genes: 1224924.3.1559.peg or 1224924.3.1560.peg

11. bio1
   0.0079397 10-Formyltetrahydrofolate + 0.0079397 2-Demethylmenaquinone 8 + 0.0079397 5-Methyltetrahydrofolate + 0.0079397 acyl carrier protein + 0.0018061 Peptidoglycan polymer (n subunits) + 0.0079397 Adenosylcobalamin + 0.0018061 Anteisoheptadecanoyllipoteichoic acid (n=24), linked, unsubstituted + 0.0018061 Anteisoheptadecanoyllipoteichoic acid (n=24), linked, N-acetyl-D-glucosamine + 0.0018061 Anteisoheptadecanoyllipoteichoic acid (n=24), linked, D-alanine substituted + 0.0018061 Anteisoheptadecanoyllipoteichoic acid (n=24), linked, glucose substituted + 0.26756 L-alanine + 0.0079397 S-Adenosyl-L-methionine + 0.1934 L-arginine + 0.14833 L-asparagine + 0.14833 L-aspartate + 41.2914 ATP + 0.0079397 calcium(2+) + 0.0079397 Chloride + 0.0085871 cardiolipin (tetraoctadecanoyl, n-C18:0) + 0.0085871 cardiolipin (14-methyl-hexadecanoyl, anteiso-C17) + 0.0085871 cardiolipin (15-methyl-hexadecanoyl, iso-C17) + 0.0079397 CoA + 0.0079397 Co2+ + 0.026124 CTP + 0.0079397 Cu2+ + 0.056954 L-cysteine + 0.017981 dATP + 0.0088966 dCTP + 0.0088966 dGTP + DNA replication + 0.017981 dTTP + 0.0079397 FAD + 0.0079397 Fe2+ + 0.0079397 Fe3+ + 0.261 L-glutamine + 0.261 L-glutamate + 0.40933 Glycine + 0.0018061 glycerol teichoic acid (n=45), linked, unsubstituted + 0.0018061 glycerol teichoic acid (n=45), linked, D-ala substituted + 0.0018061 glycerol teichoic acid (n=45), linked, glucose substituted + 0.0079397 Reduced glutathione + 0.042403 GTP + 41.257 H+ + 0.081948 L-histidine + 0.0018061 Isoheptadecanoyllipoteichoic acid (n=24), linked, unsubstituted + 0.0018061 Isoheptadecanoyllipoteichoic acid (n=24), linked, N-acetyl-D-glucosamine + 0.0018061 Isoheptadecanoyllipoteichoic acid (n=24), linked, D-alanine substituted + 0.0018061 Isoheptadecanoyllipoteichoic acid (n=24), linked, glucose substituted + 0.27043 L-isoleucine + 0.0079397 potassium + 0.34746 L-leucine + 0.3237 L-lysine + 0.1135 L-methionine + 0.0079397 magnesium + 0.0079397 Mn2+ + 0.0079397 Menaquinone 8 + 0.0079397 NAD+ + 0.0079397 NADP+ + 0.0085871 phosphatidylethanolamine (dioctadecanoyl, n-C18:0) + 0.0085871 Phosphatidylethanolamine (14-methyl-hexadecanoyl, anteiso-C17) + 0.0085871 Phosphatidylethanolamine (15-methyl-hexadecanoyl, iso-C17) + 0.0085871 Phosphatidylglycerol (dioctadecanoyl, n-C18:0) + 0.0085871 Phosphatidylglycerol (14-methyl-hexadecanoyl, anteiso-C17) + 0.0085871 Phosphatidylglycerol (15-methyl-hexadecanoyl, iso-C17) + 0.17619 L-phenylalanine + 0.0079397 Protoheme + 0.16103 L-proline + Protein biosynthesis + 0.0079397 Putrescine + 0.0079397 Pyridoxal 5-phosphate + 0.0079397 Ubiquinone-8 + 0.0079397 Riboflavin + RNA transcription + 0.21675 L-serine + 0.0079397 Siroheme + 0.0079397 sulfate + 0.0079397 Spermidine + 0.0018061 Stearoyllipoteichoic acid (n=24), linked, unsubstituted + 0.0018061 Stearoyllipoteichoic acid (n=24), linked, N-acetyl-D-glucosamine + 0.0018061 Stearoyllipoteichoic acid (n=24), linked, D-alanine substituted + 0.0018061 Stearoyllipoteichoic acid (n=24), linked, glucose substituted + 0.0018061 minor teichoic acid (acetylgalactosamine glucose phosphate, n=30) + 0.001806 teichuronic acid (GlcA + GalNac, 45 repeating unit) + 0.0079397 5,6,7,8-Tetrahydrofolate + 0.0079397 Thiamine diphosphate + 0.18684 L-threonine + 0.054496 L-tryptophan + 0.11104 L-tyrosine + 0.0018061 Undecaprenyl diphosphate + 0.001806 UDP-D-glucuronate + 0.028225 UTP + 0.30772 L-valine + 0.0079397 Zinc -> 0.0072242 Peptidoglycan polymer (n-1 subunits) + 41.257 ADP + 0.0079397 apoprotein + Produced biomass + 0.0079397 Cobinamide + 0.0079397 5,6-Dimethylbenzimidazole + 45.354 H2O + 41.2491 phosphate + 0.1849 Diphosphate  (cytosol)

12. Nitrate reductase (Menaquinol-8) (NO3R2), EC 1.7.99.4
   2 H+ [cytosol] + Menaquinol 8 [cytosol] + Nitrate [cytosol] -> H2O [cytosol] + 2 H+ [extracellular space] + Menaquinone 8 [cytosol] + Nitrite [cytosol]
   Genes: 1224924.3.228_3.peg or 1224924.3.229_4.peg or 1224924.3.230_2.peg or 1224924.3.231_1.peg

13. Trimethylamine N-oxide reductase (menaquinol 8) (TMAOR1), EC 1.6.6.9
   H+ + Menaquinol 8 + Trimethylamine N-oxide -> H2O + Menaquinone 8 + trimethylamine  (cytosol)

14. NADH dehydrogenase (demethylmenaquinone-8 & 0 protons) (NADH9), EC 1.6.5.3
   2-Demethylmenaquinone 8 + H+ + NADH -> 2-Demethylmenaquinol 8 + NAD+  (cytosol)
   Genes: (B957_RS12005 or B957_RS11990) or B957_RS08910

15. Trimethylamine N-oxide reductase (demethylmenaquinol 8) (TMAOR2), EC 1.6.6.9
   2-Demethylmenaquinol 8 + H+ + Trimethylamine N-oxide -> 2-Demethylmenaquinone 8 + H2O + trimethylamine  (cytosol)

Genes: B957_RS09515, B957_RS09530, B957_RS09520, B957_RS09510, B957_RS09525, 1224924.3.1531_10.peg, 1224924.3.1532_9.peg, 1224924.3.1533_11.peg, 1224924.3.1534_12.peg, 1224924.3.1559.peg, 1224924.3.1560.peg, B957_RS12710, B957_RS12005, B957_RS11990, B957_RS08910, 1224924.3.228_3.peg, 1224924.3.229_4.peg, 1224924.3.230_2.peg, 1224924.3.231_1.peg, 1224924.3.234_49.peg